One subsystem of AGORA2 Bdellovibrio bacteriovorus W, a genome-scale metabolic model of Bdellovibrio bacteriovorus W, version 2.01: 5 reactions and 3 genes.

- Deoxycytidine + H2O + H+ → Deoxyuridine + Ammonium in the cytosol. Deoxycytidine Deaminase (EC 3.5.4.5), encoded by BDW_RS08905.
- dUTP + H2O → dUMP + H+ + Diphosphate in the cytosol. DUTP Diphosphatase (EC 3.6.1.-, 3.6.1.23, 3.6.1.9), encoded by BDW_RS05255.
- Cytidine + H2O + H+ → Ammonium + Uridine in the cytosol. Cytidine Deaminase (EC 3.5.4.5), encoded by BDW_RS08905.
- phosphate + Uridine ⇌ alpha-D-Ribose 1-phosphate + uracil in the cytosol. Pyrimidine-Nucleoside Phosphorylase (Uracil) (EC 2.4.2.2, 2.4.2.3), encoded by BDW_RS13900.
- cytosine + alpha-D-Ribose 1-phosphate ⇌ Cytidine + phosphate in the cytosol. pyrimidine nucleoside phosphorylase cytosine (EC 2.4.2.2), encoded by BDW_RS13900.

Subsystem: Pyrimidine catabolism